A KEGG organism pathway
Organism: Streptomyces sp. JL2001 (Prokaryotes > Bacteria > Actinomycetota > Streptomyces)
Genes are placed on KEGG's reference pathway by orthology. The organism may not use every step.
Only part of this genome's gene assignments is listed here.

[Reactions]
Phenylacetic acid => Phenylacetyl-CoA. ATP + Phenylacetic acid + CoA <=> AMP + Diphosphate + Phenylacetyl-CoA (R02539, EC 6.2.1.30). Catalysed by phenylacetate-CoA ligase: paaK (ACE1OA_31900).
Phenylacetyl-CoA => 2-(1,2-Epoxy-1,2-dihydrophenyl)acetyl-CoA. Phenylacetyl-CoA + Oxygen + NADPH + H+ <=> 2-(1,2-Epoxy-1,2-dihydrophenyl)acetyl-CoA + H2O + NADP+ (R09838, EC 1.14.13.149). Catalysed by ring-1,2-phenylacetyl-CoA epoxidase subunit PaaA: paaA (ACE1OA_17730); ring-1,2-phenylacetyl-CoA epoxidase subunit PaaB: paaB (ACE1OA_17725); ring-1,2-phenylacetyl-CoA epoxidase subunit PaaC: paaC (ACE1OA_17720); ring-1,2-phenylacetyl-CoA epoxidase subunit PaaD: paaD (ACE1OA_17715).
L-Phenylalanine => 2-Phenylacetamide. L-Phenylalanine + Oxygen <=> 2-Phenylacetamide + CO2 (R00698, EC 1.11.1.21). Catalysed by catalase-peroxidase: katG (ACE1OA_03750), katG (ACE1OA_33270).

Name of this pathway: Phenylalanine metabolism - Streptomyces sp. JL2001
KEGG pathway stjl00360
Class: Metabolism > Amino acid metabolism
